Cardiolipin Biosynthesis CL(14:0/18:2(9Z,11Z)/a-25:0/a-25:0) (PW222715)

Organism: Homo sapiens
Category: Metabolic

Description
Cardiolipin (CL) is an important component of the inner mitochondrial membrane where it constitutes about 20% of the total lipid composition. It is essential for the optimal function of numerous enzymes that are involved in mitochondrial energy metabolism (Wikipedia). Cardiolipin biosynthesis occurs mainly in the mitochondria, but there also exists an alternative synthesis route for CDP-diacylglycerol that takes place in the endoplasmic reticulum. This second route may supplement this pathway. All membrane-localized enzymes are coloured dark green in the image. First, dihydroxyacetone phosphate (or glycerone phosphate) from glycolysis is used by the cytosolic enzyme glycerol-3-phosphate dehydrogenase [NAD(+)] to synthesize sn-glycerol 3-phosphate. Second, the mitochondrial outer membrane enzyme glycerol-3-phosphate acyltransferase esterifies an acyl-group to the sn-1 position of sn-glycerol 3-phosphate to form 1-acyl-sn-glycerol 3-phosphate (lysophosphatidic acid or LPA). Third, the enzyme 1-acyl-sn-glycerol-3-phosphate acyltransferase converts LPA into phosphatidic acid (PA or 1,2-diacyl-sn-glycerol 3-phosphate) by esterifying an acyl-group to the sn-2 position of the glycerol backbone. PA is then transferred to the inner mitochondrial membrane to continue cardiolipin synthesis. Fourth, magnesium-dependent phosphatidate cytidylyltransferase catalyzes the conversion of PA into CDP-diacylglycerol. Fifth, CDP-diacylglycerol--glycerol-3-phosphate 3-phosphatidyltransferase synthesizes phosphatidylglycerophosphate (PGP). Sixth, phosphatidylglycerophosphatase and protein-tyrosine phosphatase dephosphorylates PGP to form phosphatidylglycerol (PG). Last, cardiolipin synthase catalyzes the synthesis of cardiolipin by transferring a phosphatidyl group from a second CDP-diacylglycerol to PG. It requires a divalent metal cation cofactor.

Proteins
Glycerol-3-phosphate dehydrogenase [NAD(+)], cytoplasmic (GPD1, P21695); 1-Acyl-sn-glycerol-3-phosphate acyltransferase epsilon (AGPAT5, Q9NUQ2); Phosphatidate cytidylyltransferase 2 (CDS2, O95674); CDP-diacylglycerol--glycerol-3-phosphate 3-phosphatidyltransferase, mitochondrial (PGS1, Q32NB8); Phosphatidylglycerophosphatase and protein-tyrosine phosphatase 1 (PTPMT1, Q8WUK0); Cardiolipin synthase (CRLS1, Q9UJA2); Glycerol-3-phosphate acyltransferase

Genes in the diagram
GPAM

Metabolites
CDP-DG(14:0/18:1(9Z)); Coenzyme A; Cytidine monophosphate; Cytidine triphosphate; Dihydroxyacetone phosphate; Glycerol 3-phosphate; Hydrogen Ion; LysoPA(14:0/0:0); NAD; NADH; Oleoyl-CoA; PA(14:0/18:1(9Z)); PG(16:0/16:0); PGP(14:0/18:1(9Z)); Phosphate; Pyrophosphate; Tetradecanoyl-CoA ; Water

Reactions among these elements
1. Dihydroxyacetone phosphate + NADH => Glycerol 3-phosphate + NAD; catalyst: Glycerol-3-phosphate dehydrogenase [NAD(+)], cytoplasmic (GPD1)
2. CDP-DG(14:0/18:1(9Z)) + Glycerol 3-phosphate => PGP(14:0/18:1(9Z)) + Cytidine monophosphate; catalyst: CDP-diacylglycerol--glycerol-3-phosphate 3-phosphatidyltransferase, mitochondrial
3. Tetradecanoyl-CoA  + Glycerol 3-phosphate => Coenzyme A + LysoPA(14:0/0:0); catalyst: Glycerol-3-phosphate acyltransferase (GPAM), glycerol-3-phosphate acyltransferase
4. LysoPA(14:0/0:0) + Oleoyl-CoA => Coenzyme A + PA(14:0/18:1(9Z)); catalyst: 1-Acyl-sn-glycerol-3-phosphate acyltransferase epsilon

References
PMID 16678169, PMID 21173190, PMID 22409430, PMID 18238778